One subsystem of AGORA2 Escherichia coli O5 K4 L H4 str ATCC 23502, a genome-scale metabolic model of Escherichia coli O5 K4 L H4 str ATCC 23502, version 2.01: 25 reactions and 25 genes.

- 3-hydroxycinnamic acid + H+ + NADH + O2 -> 2,3-dihydroxicinnamic acid + H2O + NAD+ in the cytosol. 3-hydroxycinnamate hydroxylase (EC 1.14.13.-), encoded by ECK4_RS00455.
- 3-(3-hydroxy-phenyl)propionate + H+ + NADH + O2 -> 3-(2,3-Dihydroxyphenyl)propanoate + H2O + NAD+ in the cytosol. 3-(3-hydroxy-phenyl)propionate hydroxylase (EC 1.14.13.-), encoded by ECK4_RS00455.
- trans-Cinnamate + H+ + NADH + O2 -> cis-3-(3-carboxyethenyl)-3,5-cyclohexadiene-1,2-diol + NAD+ in the cytosol. Cinnamate dioxygenase (EC 1.14.12.19, 1.14.12.-), encoded by ECK4_RS08845 or ECK4_RS08840.
- cis-3-(3-carboxyethenyl)-3,5-cyclohexadiene-1,2-diol + NAD+ -> 2,3-dihydroxicinnamic acid + H+ + NADH in the cytosol. 2,3-dihydroxycinnamate dehydrogenase (EC 1.3.1.87), encoded by ECK4_RS08830.
- D-Erythrose 4-phosphate + H2O + Phosphoenolpyruvate -> 2-Dehydro-3-deoxy-D-arabino-heptonate 7-phosphate + phosphate in the cytosol. 3-deoxy-D-arabino-heptulosonate 7-phosphate synthetase (EC 4.1.2.15), encoded by unknown gene and (ECK4_RS04780 or ECK4_RS04485 or ECK4_RS10305) and unknown gene.
- 2-Dehydro-3-deoxy-D-arabino-heptonate 7-phosphate -> 3-Dehydroquinate + phosphate in the cytosol. 3-dehydroquinate synthase (EC 4.2.3.4), encoded by ECK4_RS17465.
- 3-Dehydroquinate -> 3-Dehydroshikimate + H2O in the cytosol. 3-dehydroquinate dehydratase, irreversible (EC 4.2.1.10), encoded by ECK4_RS07470.
- 3-Dehydroshikimate + H+ + NADPH <-> NADP+ + Shikimate in the cytosol. shikimate dehydrogenase (EC 1.1.1.25), encoded by ECK4_RS05675 or ECK4_RS07465.
- ATP + Shikimate -> ADP + H+ + Shikimate 5-phosphate in the cytosol. shikimate kinase (EC 2.7.1.71), encoded by 1268238.3.824_1.peg.
- Phosphoenolpyruvate + Shikimate 5-phosphate <-> 5-O-(1-Carboxyvinyl)-3-phosphoshikimate + phosphate in the cytosol. 3-phosphoshikimate 1-carboxyvinyltransferase (EC 2.5.1.19), encoded by 1268238.3.3820_6.peg.
- 5-O-(1-Carboxyvinyl)-3-phosphoshikimate -> chorismate + phosphate in the cytosol. chorismate synthase (EC 4.2.3.5), encoded by 1268238.3.3138.peg.
- chorismate -> Prephenate in the cytosol. chorismate mutase (EC 5.4.99.5), encoded by 1268238.3.3626_10_13.peg or 1268238.3.3627_10_23.peg or 1268238.3.546_10.peg.
- L-Arogenate + Oxaloacetate <-> L-aspartate + Prephenate in the cytosol. L-arogenate:2-oxoglutarate aminotransferase (EC 2.6.1.57), encoded by 1268238.3.1599_20.peg or 1268238.3.2858_16.peg or 1268238.3.3840_21.peg.
- H+ + Prephenate -> CO2 + H2O + keto-phenylpyruvate in the cytosol. prephenate dehydratase (EC 4.2.1.51), encoded by 1268238.3.3626_10_13.peg.
- 2-Oxoglutarate + L-phenylalanine <-> L-glutamate + keto-phenylpyruvate in the cytosol. Phenylalanine Transaminase (EC 2.6.1.1, 2.6.1.42, 2.6.1.5, 2.6.1.57, 2.6.1.58, 2.6.1.9), encoded by 1268238.3.1599_20.peg or 1268238.3.2858_16.peg or 1268238.3.3840_21.peg.
- O2 + keto-phenylpyruvate -> 2-Hydroxyphenylacetate + CO2 in the cytosol. Phenylpyruvate:Oxygen Oxidoreductase (Hydroxylating, Decarboxylating) (EC 1.13.11.27), encoded by ECK4_RS00025.
- H2O + 2-Hydroxy-6-oxonona-2,4-diene-1,9-dioate -> H+ + 2-Oxopent-4-enoate + Succinate in the cytosol. 2-hydroxy-6-ketonona-2,4-dienedioic acid hydrolase (EC 3.7.1.-), encoded by ECK4_RS00445.
- H2O + 2-Oxopent-4-enoate -> 4-Hydroxy-2-oxopentanoate in the cytosol. 2-oxopent-4-enoate hydratase (EC 4.2.1.80), encoded by ECK4_RS00440.
- H2O + 2-hydroxy-6-ketononatrienedioate -> Fumarate + H+ + 2-Oxopent-4-enoate in the cytosol. 2-hydroxy-6-ketononotrienedioate hydrolase (EC 3.7.1.14), encoded by ECK4_RS00445.
- H+ + Melilotate + NADH + O2 -> 3-(2,3-Dihydroxyphenyl)propanoate + H2O + NAD+ in the cytosol. Melilotate 3-monooxygenase (EC 1.14.13.4), encoded by ECK4_RS00455.
- ATP + CoA + phenylacetate -> AMP + phenylacetyl-CoA(4-) + Diphosphate in the cytosol. Phenylacetate Coenzyme A Ligase (EC 6.2.1.30), no gene assigned.
- H2O + O2 + phenylacetyl-CoA(4-) -> cis-dihydrodiol derivative of phenylacetyl-CoA in the cytosol. predicted multicomponent oxygenase/reductase subunit for phenylacetic acid degradation (EC 1.14.13.149), no gene assigned.
- CoA + cis-dihydrodiol derivative of phenylacetyl-CoA + H2O -> Acetyl-CoA + 3-hydroxyadipyl-CoA in the cytosol. Beta-ketoadipyl-CoA thiolase (EC 2.3.1.16), no gene assigned.
- H+ + NADH + O2 + Phenylpropanoate -> cis-3-(3-carboxyethyl)-3,5-cyclohexadiene-1,2-diol + NAD+ in the cytosol. Phenylpropanoate Dioxygenase (EC 1.14.12.19), encoded by ECK4_RS08845 or ECK4_RS08840 or (ECK4_RS08825 and ECK4_RS08835).
- cis-3-(3-carboxyethyl)-3,5-cyclohexadiene-1,2-diol + NAD+ -> 3-(2,3-Dihydroxyphenyl)propanoate + H+ + NADH in the cytosol. 2,3-dihydroxyphenylpropionate dehydrogenase (EC 1.3.1.87), encoded by ECK4_RS08830.

Subsystem: Phenylalanine metabolism